# Cardiolipin Biosynthesis CL(13:0/i-21:0/i-21:0/i-22:0) (SMP0198731)

Organism: Homo sapiens
Category: Metabolite Pathway / Metabolic

## Description
Cardiolipin (CL) is an important component of the inner mitochondrial membrane where it constitutes about 20% of the total lipid composition. It is essential for the optimal function of numerous enzymes that are involved in mitochondrial energy metabolism (Wikipedia). Cardiolipin biosynthesis occurs mainly in the mitochondria, but there also exists an alternative synthesis route for CDP-diacylglycerol that takes place in the endoplasmic reticulum. This second route may supplement this pathway. All membrane-localized enzymes are coloured dark green in the image. First, dihydroxyacetone phosphate (or glycerone phosphate) from glycolysis is used by the cytosolic enzyme glycerol-3-phosphate dehydrogenase [NAD(+)] to synthesize sn-glycerol 3-phosphate. Second, the mitochondrial outer membrane enzyme glycerol-3-phosphate acyltransferase esterifies an acyl-group to the sn-1 position of sn-glycerol 3-phosphate to form 1-acyl-sn-glycerol 3-phosphate (lysophosphatidic acid or LPA). Third, the enzyme 1-acyl-sn-glycerol-3-phosphate acyltransferase converts LPA into phosphatidic acid (PA or 1,2-diacyl-sn-glycerol 3-phosphate) by esterifying an acyl-group to the sn-2 position of the glycerol backbone. PA is then transferred to the inner mitochondrial membrane to continue cardiolipin synthesis. Fourth, magnesium-dependent phosphatidate cytidylyltransferase catalyzes the conversion of PA into CDP-diacylglycerol. Fifth, CDP-diacylglycerol--glycerol-3-phosphate 3-phosphatidyltransferase synthesizes phosphatidylglycerophosphate (PGP). Sixth, phosphatidylglycerophosphatase and protein-tyrosine phosphatase dephosphorylates PGP to form phosphatidylglycerol (PG). Last, cardiolipin synthase catalyzes the synthesis of cardiolipin by transferring a phosphatidyl group from a second CDP-diacylglycerol to PG. It requires a divalent metal cation cofactor.

## Proteins
Glycerol-3-phosphate dehydrogenase [NAD(+)], cytoplasmic (GPD1, P21695); 1-Acyl-sn-glycerol-3-phosphate acyltransferase epsilon (AGPAT5, Q9NUQ2); Phosphatidate cytidylyltransferase 2 (CDS2, O95674); CDP-diacylglycerol--glycerol-3-phosphate 3-phosphatidyltransferase, mitochondrial (PGS1, Q32NB8); Phosphatidylglycerophosphatase and protein-tyrosine phosphatase 1 (PTPMT1, Q8WUK0); Cardiolipin synthase (CRLS1, Q9UJA2); Glycerol-3-phosphate acyltransferase

## Genes in the diagram
GPAM

## Metabolites
CDP-DG(i-21:0/i-22:0); Coenzyme A; Cytidine monophosphate; Cytidine triphosphate; Dihydroxyacetone phosphate; Glycerol 3-phosphate; Hydrogen Ion; Isoheneicosanoyl-CoA; NAD; NADH; PG(16:0/16:0); Phosphate; Pyrophosphate; Tridecanoyl-CoA; Water

## Reactions among these elements
1. Dihydroxyacetone phosphate + NADH => Glycerol 3-phosphate + NAD; catalyst: Glycerol-3-phosphate dehydrogenase [NAD(+)], cytoplasmic (GPD1)

## References
PMID 16678169, PMID 21173190, PMID 22409430, PMID 18238778, PMID 16460752, PMID 24549054, PMID 7772607, PMID 14702039, PMID 17974005